Path2Models BMID000000140536: Glucosinolate biosynthesis
Organism: Rickettsia prowazekii str. Dachau
3 reactions and 1 gene.
The model assigns no subsystems; reactions are grouped by the KEGG pathway of their KEGG reaction, so a group may be only a fragment of its pathway. Arrows are two-way because the pipeline did not curate directions.

- 3-methyl-2-oxobutanoate + L-glutamate <-> L-valine zwitterion + 2-oxoglutarate in the intracellular. L-Valine:2-oxoglutarate aminotransferase (EC 2.6.1.42, 2.6.1.6), encoded by MA3_02105.
- 2-oxoglutarate + L-isoleucine zwitterion <-> (S)-3-methyl-2-oxovalerate + L-glutamate in the intracellular. L-Isoleucine:2-oxoglutarate aminotransferase (EC 2.6.1.42, 2.6.1.67), encoded by MA3_02105.
- 4-methyl-2-oxopentanoate + L-glutamate <-> L-leucine zwitterion + 2-oxoglutarate in the intracellular. L-Leucine:2-oxoglutarate aminotransferase (EC 2.6.1.42, 2.6.1.6, 2.6.1.67), encoded by MA3_02105.